workspaceFinalTests12thSep (franciscozorrilla/Chalmers-iGEM2018): Biosynthesis of antibiotics (part 1 of 2)
Organism: an organism or community that the file does not name
249 reactions and 237 genes.

1. 2-oxo-4-methyl-3-carboxypentanoate decarboxylation (r_0029), EC 2.6.1.42
   (2S)-2-isopropyl-3-oxosuccinate + H+ -> 4-methyl-2-oxopentanoate + carbon dioxide  (system)
   Genes: KQC42840.1 or KQC43370.1
   Note: Reaction included by getModelFromHomology

2. 4-methyl-2-oxopentanoate decarboxylase (r_0072), EC 4.1.1.-
   4-methyl-2-oxopentanoate + H+ -> 3-methylbutanal + carbon dioxide  (system)
   Genes: KQC42168.1 or KQC42254.1 or KQC43802.1 or KQC45031.1
   Note: Reaction included by getModelFromHomology

3. aldehyde dehydrogenase (isoamyl alcohol, NAD) (r_0179), EC 1.1.1.-, 1.1.1.1, 1.1.1.284
   3-methylbutanal + H+ + NADH -> isoamylol + NAD  (system)
   Genes: KQC41216.1 or KQC41839.1 or KQC42048.1 or KQC44098.1 or KQC45115.1 or KQC45551.1
   Note: Reaction included by getModelFromHomology

4. aldehyde dehydrogenase (isoamyl alcohol, NADP) (r_0181), EC 1.1.1.2
   3-methylbutanal + H+ + NADPH -> isoamylol + NADP(+)  (system)
   Genes: KQC42065.1 or KQC45188.1
   Note: Reaction included by getModelFromHomology

5. aldehyde dehydrogenase (acetaldehyde, NADP) (r_0173), EC 1.2.1.4, 1.2.1.5
   acetaldehyde + H2O + NADP(+) -> acetate + 2 H+ + NADPH  (system)
   Genes: KQC40567.1 or KQC40810.1 or KQC41919.1 or KQC41920.1 or KQC44387.1
   Note: Reaction included by getModelFromHomology

6. acetyl-CoA synthetase (r_0112), EC 6.2.1.1
   acetate + ATP + coenzyme A -> acetyl-CoA + AMP + diphosphate  (system)
   Genes: KQC42271.1 or KQC45706.1
   Note: Reaction included by getModelFromHomology

7. acetyl-CoA C-acetyltransferase (r_0103), EC 2.3.1.9
   2 acetyl-CoA -> acetoacetyl-CoA + coenzyme A  (system)
   Genes: KQC40596.1
   Note: Reaction included by getModelFromHomology

8. hydroxymethylglutaryl CoA synthase (r_0559), EC 2.3.3.10
   acetoacetyl-CoA + acetyl-CoA + H2O -> 3-hydroxy-3-methylglutaryl-CoA + coenzyme A + H+  (system)
   Genes: KQC41654.1
   Note: Reaction included by getModelFromHomology

9. hydroxymethylglutaryl CoA reductase (r_0558), EC 1.1.1.34
   3-hydroxy-3-methylglutaryl-CoA + 2 H+ + 2 NADPH -> (R)-mevalonate + coenzyme A + 2 NADP(+)  (system)
   Genes: KQC41699.1 or KQC42517.1
   Note: Reaction included by getModelFromHomology

10. mevalonate kinase (atp) (r_0735), EC 2.7.1.36
   (R)-mevalonate + ATP -> (R)-5-phosphomevalonic acid + ADP + H+  (system)
   Genes: KQC41958.1
   Note: Reaction included by getModelFromHomology

11. phosphomevalonate kinase (r_0904), EC 2.7.4.2
   (R)-5-phosphomevalonic acid + ATP -> (R)-5-diphosphomevalonic acid + ADP  (system)
   Genes: KQC41970.1
   Note: Reaction included by getModelFromHomology

12. mevalonate pyrophoshate decarboxylase (r_0739), EC 4.1.1.33
   (R)-5-diphosphomevalonic acid + ATP -> ADP + carbon dioxide + isopentenyl diphosphate + phosphate  (system)
   Genes: KQC41311.1
   Note: Reaction included by getModelFromHomology

13. dimethylallyltranstransferase (r_0355), EC 2.5.1.1, 2.5.1.10
   isopentenyl diphosphate + prenyl diphosphate(3-) -> diphosphate + geranyl diphosphate  (system)
   Genes: KQC43123.1
   Note: Reaction included by getModelFromHomology

14. geranyltranstransferase (r_0462), EC 2.5.1.1, 2.5.1.10
   geranyl diphosphate + isopentenyl diphosphate -> farnesyl diphosphate + diphosphate  (system)
   Genes: KQC43123.1
   Note: Reaction included by getModelFromHomology

15. squalene synthase (r_1012), EC 2.5.1.21
   2 farnesyl diphosphate + H+ + NADPH -> 2 diphosphate + NADP(+) + squalene  (system)
   Genes: KQC43388.1
   Note: Reaction included by getModelFromHomology

16. aldehyde dehydrogenase (indole-3-acetaldehyde, NADP) (r_0177), EC 1.2.1.4, 1.2.1.5
   H2O + indol-3-ylacetaldehyde + NADP(+) -> 2 H+ + indole-3-acetate + NADPH  (system)
   Genes: KQC40567.1 or KQC40810.1 or KQC41919.1 or KQC41920.1 or KQC44387.1
   Note: Reaction included by getModelFromHomology

17. C-3 sterol dehydrogenase (r_0234), EC 1.1.1.170
   NADP(+) + zymosterol intermediate 1c -> carbon dioxide + H+ + NADPH + zymosterol intermediate 2  (system)
   Genes: KQC43879.1
   Note: Reaction included by getModelFromHomology

18. C-3 sterol keto reductase (zymosterol) (r_0237), EC 1.1.1.270
   H+ + NADPH + zymosterol intermediate 2 -> NADP(+) + zymosterol  (system)
   Genes: KQC42223.1
   Note: Reaction included by getModelFromHomology

19. glucose 6-phosphate dehydrogenase (r_0466), EC 1.1.1.49
   D-glucose 6-phosphate + NADP(+) -> 6-O-phosphono-D-glucono-1,5-lactone + H+ + NADPH  (system)
   Genes: KQC41560.1
   Note: Reaction included by getModelFromHomology

20. 6-phosphogluconolactonase (r_0091), EC 3.1.1.31
   6-O-phosphono-D-glucono-1,5-lactone + H2O -> 6-phospho-D-gluconate + H+  (system)
   Genes: KQC41320.1 or KQC43414.1 or KQC43658.1 or KQC45213.1
   Note: Reaction included by getModelFromHomology

21. phosphogluconate dehydrogenase (r_0889), EC 1.1.1.44
   6-phospho-D-gluconate + NADP(+) -> carbon dioxide + D-ribulose 5-phosphate + NADPH  (system)
   Genes: KQC43395.1 or KQC43650.1
   Note: Reaction included by getModelFromHomology

22. ribose-5-phosphate isomerase (r_0982), EC 5.3.1.6
   D-ribulose 5-phosphate <-> ribose-5-phosphate  (system)
   Genes: KQC41057.1
   Note: Reaction included by getModelFromHomology

23. phosphopentomutase (r_0907), EC 5.4.2.2, 5.4.2.7
   alpha-D-ribose 1-phosphate(2-) <-> ribose-5-phosphate  (system)
   Genes: KQC41859.1 or KQC42024.1 or KQC42744.1
   Note: Reaction included by getModelFromHomology

24. phosphoribosylpyrophosphate synthetase (r_0916), EC 2.7.6.1
   ATP + ribose-5-phosphate -> AMP + H+ + PRPP  (system)
   Genes: (KQC45358.1 and KQC41193.1) or KQC41193.1 or KQC42789.1 or KQC43583.1 or KQC44414.1 or KQC45358.1
   Note: Reaction included by getModelFromHomology

25. anthranilate phosphoribosyltransferase (r_0202), EC 2.4.2.18
   anthranilate + PRPP -> diphosphate + N-(5-phospho-beta-D-ribosyl)anthranilate  (system)
   Genes: KQC44644.1
   Note: Reaction included by getModelFromHomology

26. phosphoribosylanthranilate isomerase (r_0913), EC 5.3.1.24
   N-(5-phospho-beta-D-ribosyl)anthranilate -> 1-(2-carboxyphenylamino)-1-deoxy-D-ribulose 5-phosphate  (system)
   Genes: KQC44959.1
   Note: Reaction included by getModelFromHomology

27. indole-3-glycerol-phosphate synthase (r_0566), EC 4.1.1.48, 4.1.3.27
   1-(2-carboxyphenylamino)-1-deoxy-D-ribulose 5-phosphate + H+ -> 1-C-(indol-3-yl)glycerol 3-phosphate + carbon dioxide + H2O  (system)
   Genes: KQC42815.1
   Note: Reaction included by getModelFromHomology

28. tryptophan synthase (indoleglycerol phosphate) (r_1055), EC 4.2.1.20
   1-C-(indol-3-yl)glycerol 3-phosphate + L-serine -> glyceraldehyde 3-phosphate + H2O + L-tryptophan  (system)
   Genes: KQC43903.1
   Note: Reaction included by getModelFromHomology

29. fructose-bisphosphate aldolase (r_0450), EC 4.1.2.13
   D-fructose 1,6-bisphosphate <-> dihydroxyacetone phosphate + glyceraldehyde 3-phosphate  (system)
   Genes: KQC42685.1
   Note: Reaction included by getModelFromHomology

30. D-fructose 1-phosphate D-glyceraldehyde-3-phosphate-lyase (r_0322), EC 4.1.2.13
   D-fructose 1-phosphate <-> D-glyceraldehyde + dihydroxyacetone phosphate  (system)
   Genes: KQC42685.1
   Note: Reaction included by getModelFromHomology

31. sedoheptulose 1,7-bisphosphate D-glyceraldehyde-3-phosphate-lyase (r_0990), EC 4.1.2.13
   sedoheptulose 1,7-bisphosphate <-> D-erythrose 4-phosphate + dihydroxyacetone phosphate  (system)
   Genes: KQC42685.1
   Note: Reaction included by getModelFromHomology

32. 2-deoxy-D-arabino-heptulosonate 7-phosphate synthetase (r_0020), EC 2.5.1.54
   D-erythrose 4-phosphate + H2O + phosphoenolpyruvate -> 7-phospho-2-dehydro-3-deoxy-D-arabino-heptonic acid + phosphate  (system)
   Genes: KQC44935.1 or KQC45645.1
   Note: Reaction included by getModelFromHomology

33. 3-dehydroquinate synthase (r_0040), EC 1.1.1.25, 2.5.1.19, 2.7.1.71, 4.2.1.10, 4.2.3.4
   7-phospho-2-dehydro-3-deoxy-D-arabino-heptonic acid -> 3-dehydroquinate + phosphate  (system)
   Genes: KQC44845.1
   Note: Reaction included by getModelFromHomology

34. 3-dehydroquinate dehydratase (r_0039), EC 1.1.1.25, 2.5.1.19, 2.7.1.71, 4.2.1.10, 4.2.3.4
   3-dehydroquinate -> 3-dehydroshikimate + H2O  (system)
   Genes: KQC44845.1
   Note: Reaction included by getModelFromHomology

35. shikimate dehydrogenase (r_0996), EC 1.1.1.25, 2.5.1.19, 2.7.1.71, 4.2.1.10, 4.2.3.4
   3-dehydroshikimate + H+ + NADPH -> NADP(+) + shikimate  (system)
   Genes: KQC44845.1
   Note: Reaction included by getModelFromHomology

36. isocitrate dehydrogenase (NADP) (r_0659), EC 1.1.1.42
   isocitrate + NADP(+) <-> 2-oxoglutarate + carbon dioxide + NADPH  (system)
   Genes: KQC41362.1 or KQC42281.1 or KQC45020.1
   Note: Reaction included by getModelFromHomology

37. 2-aminoadipate transaminase (r_0018), EC 2.6.1.39, 2.6.1.57, 2.6.1.7
   2-oxoadipic acid + L-glutamate <-> 2-oxoglutarate + L-2-aminoadipate  (system)
   Genes: KQC43024.1 or KQC44052.1 or KQC44463.1
   Note: Reaction included by getModelFromHomology

38. aspartate transaminase (r_0216), EC 2.6.1.1
   2-oxoglutarate + L-aspartate <-> L-glutamate + oxaloacetate  (system)
   Genes: KQC42154.1 or KQC42727.1
   Note: Reaction included by getModelFromHomology

39. acteylornithine transaminase (r_0118), EC 2.6.1.11
   2-acetamido-5-oxopentanoate + L-glutamate -> 2-oxoglutarate + N(2)-acetyl-L-ornithine  (system)
   Genes: KQC41265.1
   Note: Reaction included by getModelFromHomology

40. glutamate synthase (NADH2) (r_0472), EC 1.4.1.14
   2-oxoglutarate + H+ + L-glutamine + NADH -> 2 L-glutamate + NAD  (system)
   Genes: KQC45118.1
   Note: Reaction included by getModelFromHomology

41. aspartate transaminase (r_0217), EC 2.6.1.1
   L-glutamate + oxaloacetate -> 2-oxoglutarate + L-aspartate  (system)
   Genes: KQC42154.1 or KQC42727.1
   Note: Reaction included by getModelFromHomology

42. homocitrate synthase (r_0543), EC 2.3.3.14
   2-oxoglutarate + acetyl-CoA + H2O -> coenzyme A + H+ + homocitrate  (system)
   Genes: KQC45082.1 or KQC45128.1
   Note: Reaction included by getModelFromHomology

43. 2-methylcitrate dehydratase (r_0027), EC 4.2.1.36
   homocitrate <-> but-1-ene-1,2,4-tricarboxylic acid + H2O  (system)
   Genes: KQC44750.1
   Note: Reaction included by getModelFromHomology

44. homoacontinate hydratase (r_0542), EC 4.2.1.36
   but-1-ene-1,2,4-tricarboxylic acid + H2O <-> homoisocitrate  (system)
   Genes: KQC42388.1 or KQC43149.1 or KQC44750.1
   Note: Reaction included by getModelFromHomology

45. homoisocitrate dehydrogenase (r_0545), EC 1.1.1.87
   homoisocitrate + NAD -> 2-oxoadipic acid + carbon dioxide + H+ + NADH  (system)
   Genes: KQC41021.1 or KQC43295.1
   Note: Reaction included by getModelFromHomology

46. isoleucine transaminase (r_0663), EC 2.6.1.42
   2-oxoglutarate + L-isoleucine <-> (S)-3-methyl-2-oxopentanoate + L-glutamate  (system)
   Genes: KQC42840.1 or KQC43370.1
   Note: Reaction included by getModelFromHomology

47. 3-methyl-2-oxopentanoate decarboxylase (r_0064), EC 4.1.1.-, 4.1.1.1, 4.1.1.43, 4.1.1.74
   (S)-3-methyl-2-oxopentanoate + H+ -> 2-methylbutanal + carbon dioxide  (system)
   Genes: KQC42168.1 or KQC42254.1 or KQC43802.1 or KQC45031.1
   Note: Reaction included by getModelFromHomology

48. aldehyde dehydrogenase (2-methylbutanol, NAD) (r_0166), EC 1.1.1.-, 1.1.1.1, 1.1.1.284
   2-methylbutanal + H+ + NADH -> 2-methylbutanol + NAD  (system)
   Genes: KQC41216.1 or KQC41839.1 or KQC42048.1 or KQC44098.1 or KQC45115.1 or KQC45551.1
   Note: Reaction included by getModelFromHomology

49. aldehyde dehydrogenase (2-methylbutanol, NADP) (r_0168), EC 1.1.1.-, 1.1.1.2
   2-methylbutanal + H+ + NADPH -> 2-methylbutanol + NADP(+)  (system)
   Genes: KQC41035.1 or KQC42065.1 or KQC44632.1 or KQC45188.1 or KQC45555.1
   Note: Reaction included by getModelFromHomology

50. isocitrate dehydrogenase (NADP+), peroxisomal (r_0661), EC 1.1.1.42
   isocitrate + NADP(+) -> 2-oxoglutarate + carbon dioxide + NADPH  (system)
   Genes: KQC41362.1 or KQC42281.1 or KQC45020.1
   Note: Reaction included by getModelFromHomology

51. L-erythro-4-hydroxyglutamate:2-oxoglutarate aminotransferase (r_0681), EC 2.6.1.1
   2-oxoglutarate + erythro-4-hydroxy-L-glutamic acid -> 4-hydroxy-2-oxoglutarate + L-glutamate  (system)
   Genes: KQC42154.1 or KQC42727.1
   Note: Reaction included by getModelFromHomology

52. glutamate 5-kinase (r_0468), EC 2.7.2.11
   ATP + L-glutamate -> ADP + L-gamma-glutamyl phosphate  (system)
   Genes: KQC43540.1 or KQC44694.1
   Note: Reaction included by getModelFromHomology

53. glutamate-5-semialdehyde dehydrogenase (r_0473), EC 1.2.1.41
   H+ + L-gamma-glutamyl phosphate + NADPH -> L-glutamic 5-semialdehyde + NADP(+) + phosphate  (system)
   Genes: KQC40854.1
   Note: Reaction included by getModelFromHomology

54. prephenate dehydrogenase (NADP) (r_0939), EC 1.3.1.13
   NADP(+) + prephenate -> 3-(4-hydroxyphenyl)pyruvate + carbon dioxide + NADPH  (system)
   Genes: KQC45572.1
   Note: Reaction included by getModelFromHomology

55. tyrosine transaminase (r_1063), EC 2.6.1.39, 2.6.1.57
   3-(4-hydroxyphenyl)pyruvate + L-glutamate <-> 2-oxoglutarate + L-tyrosine  (system)
   Genes: KQC44052.1
   Note: Reaction included by getModelFromHomology

56. leucine transaminase (r_0699), EC 2.6.1.42
   2-oxoglutarate + L-leucine <-> 4-methyl-2-oxopentanoate + L-glutamate  (system)
   Genes: KQC42840.1 or KQC43370.1
   Note: Reaction included by getModelFromHomology

57. histidinol-phosphate transaminase (r_0538), EC 2.6.1.9
   3-(imidazol-4-yl)-2-oxopropyl dihydrogen phosphate + L-glutamate -> 2-oxoglutarate + L-histidinol phosphate  (system)
   Genes: KQC43312.1
   Note: Reaction included by getModelFromHomology

58. ornithine transaminase (r_0819), EC 2.6.1.13
   2-oxoglutarate + ornithine -> L-glutamate + L-glutamic 5-semialdehyde  (system)
   Genes: KQC42505.1
   Note: Reaction included by getModelFromHomology

59. N-acteylglutamate synthase (r_0761), EC 2.3.1.1, 2.3.1.35
   acetyl-CoA + L-glutamate -> coenzyme A + H+ + N-acetyl-L-glutamate  (system)
   Genes: KQC41820.1 or KQC43034.1
   Note: Reaction included by getModelFromHomology

60. acetylglutamate kinase (r_0115), EC 1.2.1.38, 2.7.2.8
   ATP + N-acetyl-L-glutamate -> ADP + N-acetyl-L-gamma-glutamyl phosphate  (system)
   Genes: KQC44383.1
   Note: Reaction included by getModelFromHomology

61. N-acetyl-g-glutamyl-phosphate reductase (r_0759), EC 1.2.1.38, 2.7.2.8
   H+ + N-acetyl-L-gamma-glutamyl phosphate + NADPH -> 2-acetamido-5-oxopentanoate + NADP(+) + phosphate  (system)
   Genes: KQC44383.1
   Note: Reaction included by getModelFromHomology

62. ornithine transacetylase (r_0818), EC 2.3.1.1, 2.3.1.35
   L-glutamate + N(2)-acetyl-L-ornithine -> N-acetyl-L-glutamate + ornithine  (system)
   Genes: KQC41820.1
   Note: Reaction included by getModelFromHomology

63. ornithine carbamoyltransferase (r_0816), EC 2.1.3.3
   carbamoyl phosphate + ornithine -> H+ + L-citrulline + phosphate  (system)
   Genes: KQC43049.1
   Note: Reaction included by getModelFromHomology

64. argininosuccinate synthase (r_0208), EC 6.3.4.5
   ATP + L-aspartate + L-citrulline <-> (N(omega)-L-arginino)succinic acid + AMP + diphosphate + H+  (system)
   Genes: KQC41190.1
   Note: Reaction included by getModelFromHomology

65. argininosuccinate lyase (r_0207), EC 4.3.2.1
   (N(omega)-L-arginino)succinic acid <-> fumarate + L-arginine  (system)
   Genes: KQC43555.1
   Note: Reaction included by getModelFromHomology

66. adenylosuccinate lyase (r_0152), EC 4.3.2.2
   adenylo-succinate <-> AMP + fumarate  (system)
   Genes: KQC42436.1
   Note: Reaction included by getModelFromHomology

67. fumarase (r_0451), EC 4.2.1.2
   fumarate + H2O <-> (S)-malate  (system)
   Genes: KQC40382.1
   Note: Reaction included by getModelFromHomology

68. malate dehydrogenase (r_0713), EC 1.1.1.37
   (S)-malate + NAD <-> H+ + NADH + oxaloacetate  (system)
   Genes: KQC41252.1 or KQC42707.1 or KQC45029.1
   Note: Reaction included by getModelFromHomology

69. 2-methylcitrate synthase (r_0028), EC 2.3.3.1
   H2O + oxaloacetate + propionyl-CoA -> 2-methylcitrate + coenzyme A + H+  (system)
   Genes: KQC40623.1 or KQC41353.1 or KQC45267.1
   Note: Reaction included by getModelFromHomology

70. citrate synthase (r_0300), EC 2.3.3.1, 2.3.3.16
   acetyl-CoA + H2O + oxaloacetate -> citrate + coenzyme A + H+  (system)
   Genes: KQC40623.1 or KQC41353.1 or KQC45267.1
   Note: Reaction included by getModelFromHomology

71. citrate to cis-aconitate(3-) (r_0302), EC 4.2.1.3
   citrate <-> cis-aconitate + H2O  (system)
   Genes: KQC42388.1 or KQC43149.1
   Note: Reaction included by getModelFromHomology

72. cis-aconitate(3-) to isocitrate (r_0280), EC 4.2.1.3
   cis-aconitate + H2O <-> isocitrate  (system)
   Genes: KQC42388.1 or KQC43149.1
   Note: Reaction included by getModelFromHomology

73. isocitrate dehydrogenase (NAD+) (r_0658), EC 1.1.1.41
   isocitrate + NAD -> 2-oxoglutarate + carbon dioxide + NADH  (system)
   Genes: KQC41021.1 or (KQC41387.1 and KQC41021.1) or KQC41387.1 or KQC43295.1
   Note: Reaction included by getModelFromHomology

74. oxoglutarate dehydrogenase (lipoamide) (r_0832), EC 1.2.4.2, 1.8.1.4, 2.3.1.61
   2-oxoglutarate + H+ + lipoamide -> carbon dioxide + S(8)-succinyldihydrolipoamide  (system)
   Genes: (KQC44827.1 and KQC40606.1) or (KQC44174.1 and KQC43321.1)
   Note: Reaction included by getModelFromHomology

75. oxoglutarate dehydrogenase (dihydrolipoamide S-succinyltransferase) (r_0831), EC 1.2.4.2, 1.8.1.4, 2.3.1.61
   coenzyme A + S(8)-succinyldihydrolipoamide -> dihydrolipoamide + succinyl-CoA  (system)
   Genes: (KQC44827.1 and KQC40606.1) or (KQC44174.1 and KQC43321.1)
   Note: Reaction included by getModelFromHomology

76. glycine-cleavage complex (lipoamide) (r_0505), EC 1.2.4.2, 1.4.4.2, 1.8.1.4, 2.1.2.10, 2.3.1.61
   dihydrolipoamide + NAD -> H+ + lipoamide + NADH  (system)
   Genes: (KQC44174.1 and KQC41939.1) or (KQC44174.1 and KQC43321.1) or (KQC44827.1 and KQC40606.1) or (KQC45714.1 and KQC44949.1 and KQC40606.1)
   Note: Reaction included by getModelFromHomology

77. glycine-cleavage complex (lipoamide) (r_0504), EC 1.4.4.2, 1.8.1.4, 2.1.2.10
   H+ + L-glycine + lipoamide -> carbon dioxide + S(8)-aminomethyldihydrolipoamide  (system)
   Genes: (KQC45714.1 and KQC44949.1 and KQC40606.1) or (KQC44174.1 and KQC41939.1)
   Note: Reaction included by getModelFromHomology

78. glycine-cleavage system (lipoamide) (r_0509), EC 1.4.4.2, 1.8.1.4, 2.1.2.10
   S(8)-aminomethyldihydrolipoamide + THF -> 5,10-methylenetetrahydrofolate + ammonium + dihydrolipoamide  (system)
   Genes: (KQC45714.1 and KQC44949.1 and KQC40606.1) or (KQC44174.1 and KQC41939.1)
   Note: Reaction included by getModelFromHomology

79. glycine hydroxymethyltransferase (r_0502), EC 2.1.2.1
   L-serine + THF <-> 5,10-methylenetetrahydrofolate + H2O + L-glycine  (system)
   Genes: KQC42182.1 or KQC45660.1
   Note: Reaction included by getModelFromHomology

80. glycine cleavage system (r_0501), EC 1.4.4.2, 1.8.1.4, 2.1.2.10
   L-glycine + NAD + THF -> 5,10-methylenetetrahydrofolate + ammonium + carbon dioxide + NADH  (system)
   Genes: (KQC45714.1 and KQC44949.1 and KQC40606.1) or (KQC44174.1 and KQC41939.1)
   Note: Reaction included by getModelFromHomology

81. glycine-cleavage complex (lipoylprotein) (r_0506), EC 1.4.4.2, 1.8.1.4, 2.1.2.10
   H+ + L-glycine + lipoylprotein -> carbon dioxide + S(8)-aminomethyldihydrolipoylprotein  (system)
   Genes: (KQC45714.1 and KQC44949.1 and KQC40606.1) or (KQC44174.1 and KQC41939.1)
   Note: Reaction included by getModelFromHomology

82. glycine-cleavage complex (lipoylprotein) (r_0507), EC 1.4.4.2, 1.8.1.4, 2.1.2.10
   S(8)-aminomethyldihydrolipoylprotein + THF -> 5,10-methylenetetrahydrofolate + ammonium + dihydrolipoylprotein  (system)
   Genes: (KQC45714.1 and KQC44949.1 and KQC40606.1) or (KQC44174.1 and KQC41939.1)
   Note: Reaction included by getModelFromHomology

83. glycine-cleavage complex (lipoylprotein) (r_0508), EC 1.4.4.2, 1.8.1.4, 2.1.2.10
   dihydrolipoylprotein + NAD -> H+ + lipoylprotein + NADH  (system)
   Genes: (KQC45714.1 and KQC44949.1 and KQC40606.1) or (KQC44174.1 and KQC41939.1)
   Note: Reaction included by getModelFromHomology

84. phosphoribosylglycinamidine synthetase (r_0914), EC 6.3.3.1, 6.3.4.13
   5-phosphoribosylamine + ATP + L-glycine -> 5-phospho-ribosyl-glycineamide + ADP + H+ + phosphate  (system)
   Genes: KQC44079.1
   Note: Reaction included by getModelFromHomology

85. glycinamide ribotide transformylase (r_0499), EC 2.1.2.2
   10-formyl-THF + 5-phospho-ribosyl-glycineamide -> 5'-phosphoribosyl-N-formylglycineamide + H+ + THF  (system)
   Genes: KQC44593.1
   Note: Reaction included by getModelFromHomology

86. 5'-phosphoribosylformyl glycinamidine synthetase (r_0079), EC 6.3.5.3
   5'-phosphoribosyl-N-formylglycineamide + ATP + H2O + L-glutamine -> 5'-phosphoribosyl-N-formylglycineamidine + ADP + H+ + L-glutamate + phosphate  (system)
   Genes: KQC43824.1
   Note: Reaction included by getModelFromHomology

87. phopshoribosylaminoimidazole synthetase (r_0855), EC 6.3.3.1, 6.3.4.13
   5'-phosphoribosyl-N-formylglycineamidine + ATP -> 5'-phosphoribosyl-5-aminoimidazole + ADP + 2 H+ + phosphate  (system)
   Genes: KQC44079.1
   Note: Reaction included by getModelFromHomology

88. phenylalanine transaminase (r_0851), EC 2.6.1.39, 2.6.1.57
   2-oxoglutarate + L-phenylalanine <-> keto-phenylpyruvate + L-glutamate  (system)
   Genes: KQC44052.1
   Note: Reaction included by getModelFromHomology

89. phenylalanine transaminase (r_2117), EC 2.6.1.57, 2.6.1.7
   L-phenylalanine + pyruvate <-> keto-phenylpyruvate + L-alanine  (system)
   Genes: KQC43439.1
   Note: Reaction included by getModelFromHomology

90. tryptophan transaminase (r_2118), EC 2.6.1.57, 2.6.1.7
   keto-phenylpyruvate + L-tryptophan -> indole-3-pyruvate + L-phenylalanine  (system)
   Genes: KQC43439.1
   Note: Reaction included by getModelFromHomology

91. indole-3-pyruvate decarboxylase (r_0567), EC 4.1.1.-, 4.1.1.1, 4.1.1.43, 4.1.1.74
   H+ + indole-3-pyruvate -> carbon dioxide + indol-3-ylacetaldehyde  (system)
   Genes: KQC42168.1 or KQC42254.1 or KQC43802.1 or KQC45031.1
   Note: Reaction included by getModelFromHomology

92. aldehyde dehydrogenase (indole-3-acetaldehyde, NAD) (r_0176), EC 1.2.1.5
   H2O + indol-3-ylacetaldehyde + NAD -> 2 H+ + indole-3-acetate + NADH  (system)
   Genes: KQC40567.1 or KQC40810.1 or KQC41919.1 or KQC41920.1 or KQC44387.1
   Note: Reaction included by getModelFromHomology

93. aldehyde dehydrogenase (tryptophol, NAD) (r_0186), EC 1.1.1.-, 1.1.1.1, 1.1.1.284
   H+ + indol-3-ylacetaldehyde + NADH -> NAD + tryptophol  (system)
   Genes: KQC41216.1 or KQC41839.1 or KQC42048.1 or KQC44098.1 or KQC45115.1 or KQC45551.1
   Note: Reaction included by getModelFromHomology

94. alanine glyoxylate aminotransferase (r_0156), EC 2.6.1.44
   glyoxylate + L-alanine -> L-glycine + pyruvate  (system)
   Genes: KQC44185.1
   Note: Reaction included by getModelFromHomology

95. 2-aceto-2-hydroxybutanoate synthase (r_0016), EC 2.2.1.6
   2-oxobutanoate + H+ + pyruvate -> (S)-2-acetyl-2-hydroxybutanoate + carbon dioxide  (system)
   Genes: KQC41862.1 or (KQC45275.1 and KQC41862.1)
   Note: Reaction included by getModelFromHomology

96. ketol-acid reductoisomerase (2-aceto-2-hydroxybutanoate) (r_0669), EC 1.1.1.86
   (S)-2-acetyl-2-hydroxybutanoate + H+ + NADPH -> (2R,3R)-2,3-dihydroxy-3-methylpentanoate + NADP(+)  (system)
   Genes: KQC42433.1
   Note: Reaction included by getModelFromHomology

97. dihydroxy-acid dehydratase (2,3-dihydroxy-3-methylpentanoate) (r_0353), EC 4.2.1.9
   (2R,3R)-2,3-dihydroxy-3-methylpentanoate -> (S)-3-methyl-2-oxopentanoate + H2O  (system)
   Genes: KQC42958.1
   Note: Reaction included by getModelFromHomology

98. acetolactate synthase (r_0097), EC 2.2.1.6
   H+ + 2 pyruvate -> 2-acetyllactic acid + carbon dioxide  (system)
   Genes: KQC41862.1 or (KQC45275.1 and KQC41862.1)
   Note: Reaction included by getModelFromHomology

99. acetohydroxy acid isomeroreductase (r_0096), EC 1.1.1.86
   2-acetyllactic acid + H+ + NADPH -> (R)-2,3-dihydroxy-3-methylbutanoate + NADP(+)  (system)
   Genes: KQC42433.1
   Note: Reaction included by getModelFromHomology

100. dihydroxy-acid dehydratase (2,3-dihydroxy-3-methylbutanoate) (r_0352), EC 4.2.1.9
   (R)-2,3-dihydroxy-3-methylbutanoate -> 3-methyl-2-oxobutanoate + H2O  (system)
   Genes: KQC42958.1
   Note: Reaction included by getModelFromHomology

101. 3-methyl-2-oxobutanoate decarboxylase (r_0062), EC 4.1.1.-, 4.1.1.1, 4.1.1.43, 4.1.1.74
   3-methyl-2-oxobutanoate + H+ -> carbon dioxide + isobutyraldehyde  (system)
   Genes: KQC42168.1 or KQC42254.1 or KQC43802.1 or KQC45031.1
   Note: Reaction included by getModelFromHomology

102. aldehyde dehydrogenase (isobutyl alcohol, NAD) (r_0182), EC 1.1.1.-, 1.1.1.1, 1.1.1.284
   H+ + isobutyraldehyde + NADH -> isobutanol + NAD  (system)
   Genes: KQC41216.1 or KQC41839.1 or KQC42048.1 or KQC44098.1 or KQC45115.1 or KQC45551.1
   Note: Reaction included by getModelFromHomology

103. aldehyde dehydrogenase (isobutyl alcohol, NADP) (r_0184), EC 1.1.1.2
   H+ + isobutyraldehyde + NADPH -> isobutanol + NADP(+)  (system)
   Genes: KQC42065.1 or KQC45188.1
   Note: Reaction included by getModelFromHomology

104. valine transaminase (r_1087), EC 2.6.1.42
   2-oxoglutarate + L-valine <-> 3-methyl-2-oxobutanoate + L-glutamate  (system)
   Genes: KQC42840.1 or KQC43370.1
   Note: Reaction included by getModelFromHomology

105. phosphoserine transaminase (r_0918), EC 2.6.1.52
   3-phospho-hydroxypyruvate + L-glutamate -> 2-oxoglutarate + 3-phospho-serine  (system)
   Genes: KQC40978.1
   Note: Reaction included by getModelFromHomology

106. tryptophan transaminase (r_1056), EC 2.6.1.39, 2.6.1.57
   2-oxoglutarate + L-tryptophan -> indole-3-pyruvate + L-glutamate  (system)
   Genes: KQC44052.1
   Note: Reaction included by getModelFromHomology

107. saccharopine dehydrogenase (NADP, L-glutamate forming) (r_0989), EC 1.5.1.10
   H+ + L-allysine + L-glutamate + NADPH -> H2O + L-saccharopine + NADP(+)  (system)
   Genes: KQC41304.1
   Note: Reaction included by getModelFromHomology

108. saccharopine dehydrogenase (NAD, L-lysine forming) (r_0988), EC 1.5.1.7
   H2O + L-saccharopine + NAD -> 2-oxoglutarate + H+ + L-lysine + NADH  (system)
   Genes: KQC43177.1
   Note: Reaction included by getModelFromHomology

109. tyrosine transaminase (r_1065), EC 2.6.1.1
   3-(4-hydroxyphenyl)pyruvate + L-glutamate -> 2-oxoglutarate + L-tyrosine  (system)
   Genes: KQC42154.1 or KQC42727.1
   Note: Reaction included by getModelFromHomology

110. tyrosine transaminase (r_2119), EC 2.6.1.57, 2.6.1.7
   3-(4-hydroxyphenyl)pyruvate + L-alanine <-> L-tyrosine + pyruvate  (system)
   Genes: KQC43439.1
   Note: Reaction included by getModelFromHomology

111. pyruvate decarboxylase (r_0959), EC 4.1.1.-, 4.1.1.1, 4.1.1.43, 4.1.1.74
   H+ + pyruvate -> acetaldehyde + carbon dioxide  (system)
   Genes: KQC42168.1 or KQC42254.1 or KQC43802.1 or KQC45031.1
   Note: Reaction included by getModelFromHomology

112. acetaldehyde condensation (r_0095), EC 4.1.1.-, 4.1.1.1, 4.1.1.43, 4.1.1.74
   2 acetaldehyde -> (R)-acetoin  (system)
   Genes: KQC42168.1 or KQC42254.1 or KQC43802.1 or KQC45031.1
   Note: Reaction included by getModelFromHomology

113. mitochondrial alcohol dehydrogenase (r_0165), EC 1.1.1.1
   acetaldehyde + H+ + NADH -> ethanol + NAD  (system)
   Genes: KQC41216.1 or KQC41839.1 or KQC42048.1 or KQC44098.1 or KQC45551.1
   Note: Reaction included by getModelFromHomology

114. alcohol dehydrogenase (ethanol to acetaldehyde) (r_0163), EC 1.1.1.1
   ethanol + NAD -> acetaldehyde + H+ + NADH  (system)
   Genes: KQC41216.1 or KQC41839.1 or KQC42048.1 or KQC45551.1
   Note: Reaction included by getModelFromHomology

115. aldehyde dehydrogenase (acetylaldehyde, NAD) (r_0174), EC 1.2.1.5
   acetaldehyde + H2O + NAD -> acetate + 2 H+ + NADH  (system)
   Genes: KQC40567.1 or KQC40810.1 or KQC41919.1 or KQC41920.1 or KQC44387.1
   Note: Reaction included by getModelFromHomology

116. pyruvate decarboxylase (acetoin-forming) (r_0960), EC 4.1.1.-, 4.1.1.1, 4.1.1.43, 4.1.1.74
   acetaldehyde + H+ + pyruvate -> (R)-acetoin + carbon dioxide  (system)
   Genes: KQC42168.1 or KQC42254.1 or KQC43802.1 or KQC45031.1
   Note: Reaction included by getModelFromHomology

117. pyruvate dehydrogenase (r_0961), EC 1.2.4.1, 1.8.1.4, 2.3.1.12
   coenzyme A + NAD + pyruvate -> acetyl-CoA + carbon dioxide + NADH  (system)
   Genes: (KQC45619.1 and KQC44219.1 and KQC40606.1) or (KQC44174.1 and KQC43707.1 and KQC41416.1)
   Note: Reaction included by getModelFromHomology

118. homoserine O-trans-acetylase (r_0549), EC 2.3.1.31
   acetyl-CoA + L-homoserine -> coenzyme A + O-acetyl-L-homoserine  (system)
   Genes: KQC41591.1
   Note: Reaction included by getModelFromHomology

119. cystathionine gamma-synthase (r_0311), EC 2.5.1.48
   L-cysteine + O-acetyl-L-homoserine -> acetate + H+ + L-cystathionine  (system)
   Genes: KQC41692.1 or KQC42079.1 or KQC42858.1
   Note: Reaction included by getModelFromHomology